Biosynthesis of cofactors - Ectopseudomonas alcaliphila (part 1 of 2)
KEGG pathway pall01240
Organism: Ectopseudomonas alcaliphila (Prokaryotes > Bacteria > other Gammaproteobacteria > Ectopseudomonas)
Genes are placed on KEGG's reference pathway by orthology. The organism may not use every step.
Class: Pathway map

## Heme biosynthesis, plants and bacteria, glutamate => heme (module M00121, complete in this genome)
(1) L-Glutamate => L-Glutamyl-tRNA(Glu). tRNA(Glu) + L-Glutamate + ATP <=> L-Glutamyl-tRNA(Glu) + Diphosphate + AMP (R05578, EC 6.1.1.17). Catalysed by glutamyl-tRNA synthetase: UYA_10010.
(2) L-Glutamyl-tRNA(Glu) => (S)-4-Amino-5-oxopentanoate. L-Glutamyl-tRNA(Glu) + NADPH + H+ <=> (S)-4-Amino-5-oxopentanoate + tRNA(Glu) + NADP+ (R04109, EC 1.2.1.70). Catalysed by glutamyl-tRNA reductase: UYA_05060.
(3) (S)-4-Amino-5-oxopentanoate => 5-Aminolevulinate. 5-Aminolevulinate <=> (S)-4-Amino-5-oxopentanoate (R02272, EC 5.4.3.8). Catalysed by glutamate-1-semialdehyde 2,1-aminomutase: UYA_19675, UYA_24130.
(4) 5-Aminolevulinate => Porphobilinogen. 2 5-Aminolevulinate <=> Porphobilinogen + 2 H2O (R00036, EC 4.2.1.24). Catalysed by porphobilinogen synthase: UYA_01405.
(5) Porphobilinogen => Hydroxymethylbilane. 4 Porphobilinogen + H2O <=> Hydroxymethylbilane + 4 Ammonia (R00084, EC 2.5.1.61). Catalysed by hydroxymethylbilane synthase: UYA_01310.
(6) Hydroxymethylbilane => Uroporphyrinogen III. Hydroxymethylbilane <=> Uroporphyrinogen III + H2O (R03165, EC 4.2.1.75). Catalysed by uroporphyrinogen-III synthase: UYA_01315.
(7) Uroporphyrinogen III => Coproporphyrinogen III. Uroporphyrinogen III <=> Coproporphyrinogen III + 4 CO2 (R03197, EC 4.1.1.37). Catalysed by uroporphyrinogen decarboxylase: UYA_02570.
(8) Coproporphyrinogen III => Protoporphyrinogen IX. Coproporphyrinogen III + Oxygen <=> Protoporphyrinogen IX + 2 CO2 + 2 H2O (R03220, EC 1.3.3.3). Catalysed by coproporphyrinogen III oxidase: UYA_00240. Alternatively: Coproporphyrinogen III + 2 S-Adenosyl-L-methionine <=> Protoporphyrinogen IX + 2 CO2 + 2 L-Methionine + 2 5'-Deoxyadenosine (R06895, EC 1.3.98.3). Catalysed by oxygen-independent coproporphyrinogen III oxidase: UYA_10630.
(9) Protoporphyrinogen IX => Protoporphyrin. Protoporphyrinogen IX + 3 Acceptor <=> Protoporphyrin + 3 Reduced acceptor (R12605, EC 1.3.99.-). Catalysed by protoporphyrinogen IX oxidase: UYA_12585, UYA_20970.
(10) Protoporphyrin => Heme. Protoporphyrin + Fe2+ <=> Heme + 2 H+ (R00310, EC 4.98.1.1). Catalysed by protoporphyrin/coproporphyrin ferrochelatase: UYA_05155.

## Cobalamin biosynthesis, cobyrinate a,c-diamide => cobalamin (module M00122, complete in this genome)
(1) Cob(II)yrinate a,c diamide => Adenosyl cobyrinate a,c diamide. 2 ATP + 2 Cob(II)yrinate a,c diamide + [Reduced NADPH---hemoprotein reductase] <=> 2 Triphosphate + 2 Adenosyl cobyrinate a,c diamide + [Oxidized NADPH---hemoprotein reductase] (R12184, EC 2.5.1.17). Catalysed by cob(I)alamin adenosyltransferase: UYA_04595; cob(I)alamin adenosyltransferase: UYA_09270.
(2) Adenosyl cobyrinate a,c diamide => Adenosyl cobyrinate hexaamide. Adenosyl cobyrinate a,c diamide + 4 L-Glutamine + 4 ATP + 4 H2O <=> Adenosyl cobyrinate hexaamide + 4 L-Glutamate + 4 Orthophosphate + 4 ADP (R05225, EC 6.3.5.10). Catalysed by adenosylcobyric acid synthase: UYA_09295.
(3) Adenosyl cobyrinate hexaamide => Adenosyl cobinamide. ATP + Adenosyl cobyrinate hexaamide + (R)-1-Aminopropan-2-ol <=> ADP + Orthophosphate + Adenosyl cobinamide (R07302, EC 6.3.1.10). Catalysed by cobalamin biosynthesis protein CobC: UYA_09290; adenosylcobinamide-phosphate synthase: UYA_09285.
(4) Adenosyl cobinamide => Adenosyl cobinamide phosphate. Adenosyl cobinamide + ATP <=> Adenosyl cobinamide phosphate + ADP (R05221, EC 2.7.1.156). Catalysed by adenosylcobinamide kinase / adenosylcobinamide-phosphate guanylyltransferase: UYA_09300. Alternatively: Adenosyl cobinamide + GTP <=> Adenosyl cobinamide phosphate + GDP (R06558, EC 2.7.1.156). Catalysed by adenosylcobinamide kinase / adenosylcobinamide-phosphate guanylyltransferase: UYA_09300.
* Alternative to steps 3-4: Adenosyl cobyrinate hexaamide => Adenosyl cobinamide phosphate. Adenosyl cobyrinate hexaamide + D-1-Aminopropan-2-ol O-phosphate + ATP <=> Adenosyl cobinamide phosphate + ADP + Orthophosphate (R06529, EC 6.3.1.10). Catalysed by cobalamin biosynthesis protein CobC: UYA_09290; adenosylcobinamide-phosphate synthase: UYA_09285.
(5) Adenosyl cobinamide phosphate => Adenosine-GDP-cobinamide. Adenosyl cobinamide phosphate + GTP <=> Adenosine-GDP-cobinamide + Diphosphate (R05222, EC 2.7.7.62). Catalysed by adenosylcobinamide kinase / adenosylcobinamide-phosphate guanylyltransferase: UYA_09300.
(6) New starting compound: Dimethylbenzimidazole => N1-(5-Phospho-alpha-D-ribosyl)-5,6-dimethylbenzimidazole. Nicotinate D-ribonucleotide + Dimethylbenzimidazole <=> Nicotinate + N1-(5-Phospho-alpha-D-ribosyl)-5,6-dimethylbenzimidazole + H+ (R04148, EC 2.4.2.21). Catalysed by nicotinate-nucleotide--dimethylbenzimidazole phosphoribosyltransferase: UYA_09305.
(7) N1-(5-Phospho-alpha-D-ribosyl)-5,6-dimethylbenzimidazole => alpha-Ribazole. N1-(5-Phospho-alpha-D-ribosyl)-5,6-dimethylbenzimidazole + H2O <=> alpha-Ribazole + Orthophosphate (R04594, EC 3.1.3.73). Catalysed by alpha-ribazole phosphatase: UYA_09310.
(8) Adenosine-GDP-cobinamide + alpha-Ribazole => Cobamide coenzyme. Cobamide coenzyme + GMP <=> Adenosine-GDP-cobinamide + alpha-Ribazole (R05223, EC 2.7.8.26). Catalysed by adenosylcobinamide-GDP ribazoletransferase: UYA_09315.

## Pimeloyl-ACP biosynthesis, BioC-BioH pathway, malonyl-ACP => pimeloyl-ACP (module M00572, complete in this genome)
(1) Malonyl-[acyl-carrier protein] => Malonyl-[acp] methyl ester. S-Adenosyl-L-methionine + Malonyl-[acyl-carrier protein] <=> S-Adenosyl-L-homocysteine + Malonyl-[acp] methyl ester (R09543, EC 2.1.1.197). Catalysed by malonyl-CoA O-methyltransferase: UYA_21785.
(2) Malonyl-[acp] methyl ester => 3-Ketoglutaryl-[acp] methyl ester. Malonyl-[acp] methyl ester + Malonyl-[acyl-carrier protein] <=> 3-Ketoglutaryl-[acp] methyl ester + CO2 + Acyl-carrier protein (R10115, EC 2.3.1.179, 2.3.1.41). Catalysed by 3-oxoacyl-[acyl-carrier-protein] synthase I: UYA_11020; 3-oxoacyl-[acyl-carrier-protein] synthase II: UYA_08460.
(3) 3-Ketoglutaryl-[acp] methyl ester => 3-Hydroxyglutaryl-[acp] methyl ester. 3-Ketoglutaryl-[acp] methyl ester + NADPH + H+ <=> 3-Hydroxyglutaryl-[acp] methyl ester + NADP+ (R10116, EC 1.1.1.100). Catalysed by 3-oxoacyl-[acyl-carrier protein] reductase: UYA_03600, fabG (UYA_08450), UYA_10845, UYA_15060, fabG (UYA_19230).
(4) 3-Hydroxyglutaryl-[acp] methyl ester => Enoylglutaryl-[acp] methyl ester. 3-Hydroxyglutaryl-[acp] methyl ester <=> Enoylglutaryl-[acp] methyl ester + H2O (R10117, EC 4.2.1.59). Catalysed by 3-hydroxyacyl-[acyl-carrier-protein] dehydratase: UYA_16110.
(5) Enoylglutaryl-[acp] methyl ester => Glutaryl-[acp] methyl ester. Enoylglutaryl-[acp] methyl ester + NADPH + H+ <=> Glutaryl-[acp] methyl ester + NADP+ (R10118, EC 1.3.1.10). Catalysed by enoyl-[acyl-carrier protein] reductase I: UYA_13410.
(6) Glutaryl-[acp] methyl ester => 3-Ketopimeloyl-[acp] methyl ester. Glutaryl-[acp] methyl ester + Malonyl-[acyl-carrier protein] <=> 3-Ketopimeloyl-[acp] methyl ester + CO2 + Acyl-carrier protein (R10119, EC 2.3.1.179, 2.3.1.41). Catalysed by 3-oxoacyl-[acyl-carrier-protein] synthase I: UYA_11020; 3-oxoacyl-[acyl-carrier-protein] synthase II: UYA_08460.
(7) 3-Ketopimeloyl-[acp] methyl ester => 3-Hydroxypimeloyl-[acp] methyl ester. 3-Ketopimeloyl-[acp] methyl ester + NADPH + H+ <=> 3-Hydroxypimeloyl-[acp] methyl ester + NADP+ (R10120, EC 1.1.1.100). Catalysed by 3-oxoacyl-[acyl-carrier protein] reductase: UYA_03600, fabG, UYA_10845, UYA_15060.
(8) 3-Hydroxypimeloyl-[acp] methyl ester => Enoylpimeloyl-[acp] methyl ester. 3-Hydroxypimeloyl-[acp] methyl ester <=> Enoylpimeloyl-[acp] methyl ester + H2O (R10121, EC 4.2.1.59). Catalysed by 3-hydroxyacyl-[acyl-carrier-protein] dehydratase: UYA_16110.
(9) Enoylpimeloyl-[acp] methyl ester => Pimeloyl-[acyl-carrier protein] methyl ester. Enoylpimeloyl-[acp] methyl ester + NADPH + H+ <=> Pimeloyl-[acyl-carrier protein] methyl ester + NADP+ (R10122, EC 1.3.1.10). Catalysed by enoyl-[acyl-carrier protein] reductase I: UYA_13410.
(10) Pimeloyl-[acyl-carrier protein] methyl ester => Pimeloyl-[acyl-carrier protein]. Pimeloyl-[acyl-carrier protein] methyl ester + H2O <=> Pimeloyl-[acyl-carrier protein] + Methanol (R09725, EC 3.1.1.85). Catalysed by pimeloyl-[acyl-carrier protein] methyl ester esterase: UYA_21790.

## Riboflavin biosynthesis, plants and bacteria, GTP => riboflavin/FMN/FAD (module M00125, complete in this genome)
(1) GTP => 2,5-Diamino-6-(5-phospho-D-ribosylamino)pyrimidin-4(3H)-one. GTP + 4 H2O <=> Formate + 2,5-Diamino-6-(5-phospho-D-ribosylamino)pyrimidin-4(3H)-one + 2 Orthophosphate (R00425, EC 3.5.4.25). Catalysed by GTP cyclohydrolase II: UYA_20505; 3,4-dihydroxy 2-butanone 4-phosphate synthase / GTP cyclohydrolase II: UYA_20540.
(2) 2,5-Diamino-6-(5-phospho-D-ribosylamino)pyrimidin-4(3H)-one => 5-Amino-6-(5'-phosphoribosylamino)uracil. 2,5-Diamino-6-(5-phospho-D-ribosylamino)pyrimidin-4(3H)-one + H2O <=> 5-Amino-6-(5'-phosphoribosylamino)uracil + Ammonia (R03459, EC 3.5.4.26). Catalysed by diaminohydroxyphosphoribosylaminopyrimidine deaminase / 5-amino-6-(5-phosphoribosylamino)uracil reductase: UYA_20550.
(3) 5-Amino-6-(5'-phosphoribosylamino)uracil => 5-Amino-6-(5'-phospho-D-ribitylamino)uracil. 5-Amino-6-(5'-phospho-D-ribitylamino)uracil + NADP+ <=> 5-Amino-6-(5'-phosphoribosylamino)uracil + NADPH + H+ (R03458, EC 1.1.1.193). Catalysed by diaminohydroxyphosphoribosylaminopyrimidine deaminase / 5-amino-6-(5-phosphoribosylamino)uracil reductase: UYA_20550.
(4) 5-Amino-6-(5'-phospho-D-ribitylamino)uracil => 5-Amino-6-(1-D-ribitylamino)uracil. 5-Amino-6-(5'-phospho-D-ribitylamino)uracil + H2O <=> 5-Amino-6-(1-D-ribitylamino)uracil + Orthophosphate (R07280, EC 3.1.3.104). Catalysed by FMN hydrolase / 5-amino-6-(5-phospho-D-ribitylamino)uracil phosphatase: UYA_01205.
(5) New starting compound: D-Ribulose 5-phosphate => L-3,4-Dihydroxybutan-2-one 4-phosphate. D-Ribulose 5-phosphate <=> L-3,4-Dihydroxybutan-2-one 4-phosphate + Formate (R07281, EC 4.1.99.12). Catalysed by 3,4-dihydroxy 2-butanone 4-phosphate synthase / GTP cyclohydrolase II: UYA_20540.
(6) 5-Amino-6-(1-D-ribitylamino)uracil + L-3,4-Dihydroxybutan-2-one 4-phosphate => 6,7-Dimethyl-8-(D-ribityl)lumazine. 5-Amino-6-(1-D-ribitylamino)uracil + L-3,4-Dihydroxybutan-2-one 4-phosphate <=> 6,7-Dimethyl-8-(D-ribityl)lumazine + 2 H2O + Orthophosphate (R04457, EC 2.5.1.78). Catalysed by 6,7-dimethyl-8-ribityllumazine synthase: UYA_20535.
(7) 6,7-Dimethyl-8-(D-ribityl)lumazine => Riboflavin. 2 6,7-Dimethyl-8-(D-ribityl)lumazine <=> Riboflavin + 5-Amino-6-(1-D-ribitylamino)uracil (R00066, EC 2.5.1.9). Catalysed by riboflavin synthase: UYA_20545.
(8) Riboflavin => FMN. ATP + Riboflavin <=> ADP + FMN (R00549, EC 2.7.1.26). Catalysed by riboflavin kinase / FMN adenylyltransferase: UYA_04680.
(9) FMN => FAD. ATP + FMN <=> Diphosphate + FAD (R00161, EC 2.7.7.2). Catalysed by riboflavin kinase / FMN adenylyltransferase: UYA_04680.

## Ubiquinone biosynthesis, prokaryotes, chorismate (+ polyprenyl-PP) => ubiquinol (module M00117, complete in this genome)
(1) Chorismate <=> 4-Hydroxybenzoate. 4-Hydroxybenzoate + Pyruvate <=> Chorismate (R01302, EC 4.1.3.40). Catalysed by chorismate lyase: UYA_23625.
(2) 4-Hydroxybenzoate + all-trans-Polyprenyl diphosphate => 4-Hydroxy-3-polyprenylbenzoate. all-trans-Polyprenyl diphosphate + 4-Hydroxybenzoate <=> 4-Hydroxy-3-polyprenylbenzoate + Diphosphate (R05000, EC 2.5.1.39). Catalysed by 4-hydroxybenzoate polyprenyltransferase: UYA_23620.
(3) 4-Hydroxy-3-polyprenylbenzoate => 2-Polyprenylphenol. 2-Polyprenylphenol + CO2 <=> 4-Hydroxy-3-polyprenylbenzoate (R04985, EC 4.1.1.98). Catalysed by 4-hydroxy-3-polyprenylbenzoate decarboxylase: UYA_01460; flavin prenyltransferase: UYA_19920.
(4) 2-Polyprenylphenol => 2-Polyprenyl-6-hydroxyphenol. 2-Polyprenylphenol + NADPH + H+ + Oxygen <=> 2-Polyprenyl-6-hydroxyphenol + NADP+ + H2O (R08768, EC 1.14.13.240). Catalysed by 2-polyprenylphenol 6-hydroxylase: UYA_01540.
(5) 2-Polyprenyl-6-hydroxyphenol => 2-Polyprenyl-6-methoxyphenol. 2-Polyprenyl-6-hydroxyphenol + S-Adenosyl-L-methionine <=> 2-Polyprenyl-6-methoxyphenol + S-Adenosyl-L-homocysteine (R08769, EC 2.1.1.222). Catalysed by 2-polyprenyl-6-hydroxyphenyl methylase / 3-demethylubiquinone-9 3-methyltransferase: UYA_09865.
(6) 2-Polyprenyl-6-methoxyphenol => 2-Methoxy-6-all-trans-polyprenyl-1,4-benzoquinol. 2-Polyprenyl-6-methoxyphenol + Oxygen <=> 2-Methoxy-6-all-trans-polyprenyl-1,4-benzoquinol + H2O (R12658, EC 1.14.13.-). Catalysed by 2-octaprenyl-6-methoxyphenol hydroxylase: UYA_01535.
(7) 2-Methoxy-6-all-trans-polyprenyl-1,4-benzoquinol => 5-Methoxy-2-methyl-3-(all-trans-polyprenyl)benzene-1,4-diol. S-Adenosyl-L-methionine + 2-Methoxy-6-all-trans-polyprenyl-1,4-benzoquinol <=> S-Adenosyl-L-homocysteine + 5-Methoxy-2-methyl-3-(all-trans-polyprenyl)benzene-1,4-diol (R09737, EC 2.1.1.201). Catalysed by demethylmenaquinone methyltransferase / 2-methoxy-6-polyprenyl-1,4-benzoquinol methylase: UYA_02395.
(8) 5-Methoxy-2-methyl-3-(all-trans-polyprenyl)benzene-1,4-diol => 3-Demethylubiquinol. 5-Methoxy-2-methyl-3-(all-trans-polyprenyl)benzene-1,4-diol + Reduced acceptor + Oxygen <=> 3-Demethylubiquinol + Acceptor + H2O (R12067, EC 1.14.99.60). Catalysed by 3-demethoxyubiquinol 3-hydroxylase: UYA_21005.
(9) 3-Demethylubiquinol => Ubiquinol. S-Adenosyl-L-methionine + 3-Demethylubiquinol <=> S-Adenosyl-L-homocysteine + Ubiquinol (R12657, EC 2.1.1.64). Catalysed by 2-polyprenyl-6-hydroxyphenyl methylase / 3-demethylubiquinone-9 3-methyltransferase: UYA_09865.

## Siroheme biosynthesis, glutamyl-tRNA => siroheme (module M00846, complete in this genome)
(1) L-Glutamyl-tRNA(Glu) => (S)-4-Amino-5-oxopentanoate. Reaction R04109 (UYA_05060), as in step 2 of module M00121.
(2) (S)-4-Amino-5-oxopentanoate => 5-Aminolevulinate. Reaction R02272 (UYA_19675, UYA_24130), as in step 3 of module M00121.
(3) 5-Aminolevulinate => Porphobilinogen. Reaction R00036 (UYA_01405), as in step 4 of module M00121.
(4) Porphobilinogen => Hydroxymethylbilane. Reaction R00084 (UYA_01310), as in step 5 of module M00121.
(5) Hydroxymethylbilane => Uroporphyrinogen III. Reaction R03165 (UYA_01315), as in step 6 of module M00121.
(6) Uroporphyrinogen III => Precorrin 2. 2 S-Adenosyl-L-methionine + Uroporphyrinogen III <=> 2 S-Adenosyl-L-homocysteine + Precorrin 2 (R03194, EC 2.1.1.107). Catalysed by uroporphyrin-III C-methyltransferase / precorrin-2 dehydrogenase / sirohydrochlorin ferrochelatase: UYA_11455; uroporphyrin-III C-methyltransferase: UYA_12910; uroporphyrin-III C-methyltransferase: UYA_01320.
(7) Precorrin 2 => Sirohydrochlorin. Precorrin 2 + NAD+ <=> Sirohydrochlorin + NADH + H+ (R03947, EC 1.3.1.76). Catalysed by uroporphyrin-III C-methyltransferase / precorrin-2 dehydrogenase / sirohydrochlorin ferrochelatase: UYA_11455.
(8) Sirohydrochlorin => Siroheme. Siroheme + 2 H+ <=> Fe2+ + Sirohydrochlorin (R02864, EC 4.99.1.4). Catalysed by uroporphyrin-III C-methyltransferase / precorrin-2 dehydrogenase / sirohydrochlorin ferrochelatase: UYA_11455.

## Pyridoxal phosphate biosynthesis, erythrose-4P => pyridoxal-P (module M00124, complete in this genome)
(1) D-Erythrose 4-phosphate <=> 4-Phospho-D-erythronate. D-Erythrose 4-phosphate + NAD+ + H2O <=> 4-Phospho-D-erythronate + NADH + H+ (R01825, EC 1.2.1.72). Catalysed by D-erythrose 4-phosphate dehydrogenase: UYA_02055.
(2) 4-Phospho-D-erythronate <=> 2-Oxo-3-hydroxy-4-phosphobutanoate. 4-Phospho-D-erythronate + NAD+ <=> 2-Oxo-3-hydroxy-4-phosphobutanoate + NADH + H+ (R04210, EC 1.1.1.290). Catalysed by erythronate-4-phosphate dehydrogenase: UYA_14435.
(3) 2-Oxo-3-hydroxy-4-phosphobutanoate <=> O-Phospho-4-hydroxy-L-threonine. O-Phospho-4-hydroxy-L-threonine + 2-Oxoglutarate <=> 2-Oxo-3-hydroxy-4-phosphobutanoate + L-Glutamate (R05085, EC 2.6.1.52). Catalysed by phosphoserine aminotransferase: UYA_09885.
(4) O-Phospho-4-hydroxy-L-threonine => 2-Amino-3-oxo-4-phosphonooxybutyrate. O-Phospho-4-hydroxy-L-threonine + NAD+ <=> 2-Amino-3-oxo-4-phosphonooxybutyrate + NADH + H+ (R05681, EC 1.1.1.262). Catalysed by 4-hydroxythreonine-4-phosphate dehydrogenase: UYA_21130.
(5) 2-Amino-3-oxo-4-phosphonooxybutyrate => 3-Amino-2-oxopropyl phosphate. 2-Amino-3-oxo-4-phosphonooxybutyrate <=> 3-Amino-2-oxopropyl phosphate + CO2 (R07406, EC 1.1.1.262). Catalysed by 4-hydroxythreonine-4-phosphate dehydrogenase: UYA_21130.
(6) 3-Amino-2-oxopropyl phosphate => Pyridoxine phosphate. 3-Amino-2-oxopropyl phosphate + 1-Deoxy-D-xylulose 5-phosphate <=> Pyridoxine phosphate + Orthophosphate + 2 H2O (R05838, EC 2.6.99.2). Catalysed by pyridoxine 5-phosphate synthase: UYA_07735.
(7) Pyridoxine phosphate => Pyridoxal phosphate. Pyridoxine phosphate + Oxygen <=> Hydrogen peroxide + Pyridoxal phosphate (R00278, EC 1.4.3.5). Catalysed by pyridoxamine 5'-phosphate oxidase: UYA_07530.

## Pyrimidine ribonucleotide biosynthesis, UMP => UDP/UTP,CDP/CTP (module M00052, complete in this genome)
(1) UMP <=> UDP. ATP + UMP <=> ADP + UDP (R00158, EC 2.7.4.22). Catalysed by uridylate kinase: UYA_16155.
(2) UDP <=> UTP. ATP + UDP <=> ADP + UTP (R00156, EC 2.7.4.6). Catalysed by nucleoside-diphosphate kinase: UYA_18065.
(3) UTP => CTP. ATP + UTP + Ammonia <=> ADP + Orthophosphate + CTP (R00571, EC 6.3.4.2). Catalysed by CTP synthase: UYA_16075. Alternatively: ATP + UTP + L-Glutamine + H2O <=> ADP + Orthophosphate + CTP + L-Glutamate (R00573, EC 6.3.4.2). Catalysed by CTP synthase: UYA_16075.
(4) CTP <=> CDP. ATP + CDP <=> ADP + CTP (R00570, EC 2.7.4.6). Catalysed by nucleoside-diphosphate kinase: UYA_18065.

## NAD biosynthesis, aspartate => quinolinate => NAD (module M00115, complete in this genome)
(1) L-Aspartate => Iminoaspartate. L-Aspartate + Oxygen <=> Iminoaspartate + Hydrogen peroxide (R00481, EC 1.4.3.16). Catalysed by L-aspartate oxidase: UYA_07675.
(2) Iminoaspartate => Quinolinate. Quinolinate + 2 H2O + Orthophosphate <=> Iminoaspartate + Glycerone phosphate (R04292, EC 2.5.1.72). Catalysed by quinolinate synthase: UYA_06075.
(3) Quinolinate => Nicotinate D-ribonucleotide. Nicotinate D-ribonucleotide + Diphosphate + CO2 <=> Quinolinate + 5-Phospho-alpha-D-ribose 1-diphosphate (R03348, EC 2.4.2.19). Catalysed by nicotinate-nucleotide pyrophosphorylase (carboxylating): UYA_03810.
(4) Nicotinate D-ribonucleotide => Deamino-NAD+. ATP + Nicotinate D-ribonucleotide <=> Diphosphate + Deamino-NAD+ (R03005, EC 2.7.7.18). Catalysed by nicotinate-nucleotide adenylyltransferase: UYA_19810.
(5) Deamino-NAD+ => NAD+. ATP + Deamino-NAD+ + Ammonia <=> AMP + Diphosphate + NAD+ (R00189, EC 6.3.1.5). Catalysed by NAD+ synthase: UYA_07400.

## Coenzyme A biosynthesis, pantothenate => CoA (module M00120, complete in this genome)
(1) Pantothenate => D-4'-Phosphopantothenate. ATP + Pantothenate <=> ADP + D-4'-Phosphopantothenate (R03018, EC 2.7.1.33). Catalysed by type III pantothenate kinase: UYA_20900.
(2) D-4'-Phosphopantothenate => (R)-4'-Phosphopantothenoyl-L-cysteine. CTP + D-4'-Phosphopantothenate + L-Cysteine <=> CMP + Diphosphate + (R)-4'-Phosphopantothenoyl-L-cysteine (R04231, EC 6.3.2.5). Catalysed by phosphopantothenoylcysteine decarboxylase / phosphopantothenate---cysteine ligase: UYA_23465.
(3) (R)-4'-Phosphopantothenoyl-L-cysteine => Pantetheine 4'-phosphate. (R)-4'-Phosphopantothenoyl-L-cysteine <=> Pantetheine 4'-phosphate + CO2 (R03269, EC 4.1.1.36). Catalysed by phosphopantothenoylcysteine decarboxylase / phosphopantothenate---cysteine ligase: UYA_23465.
(4) Pantetheine 4'-phosphate => Dephospho-CoA. ATP + Pantetheine 4'-phosphate <=> Diphosphate + Dephospho-CoA (R03035, EC 2.7.7.3). Catalysed by pantetheine-phosphate adenylyltransferase: UYA_22320.
(5) Dephospho-CoA => CoA. ATP + Dephospho-CoA <=> ADP + CoA (R00130, EC 2.7.1.24). Catalysed by dephospho-CoA kinase: UYA_03765.

## Biotin biosynthesis, pimeloyl-ACP/CoA => biotin (module M00123, complete in this genome)
(1) Pimeloyl-[acyl-carrier protein] => 8-Amino-7-oxononanoate. Pimeloyl-[acyl-carrier protein] + L-Alanine <=> 8-Amino-7-oxononanoate + Acyl-carrier protein + CO2 (R10124, EC 2.3.1.47). Catalysed by 8-amino-7-oxononanoate synthase: UYA_21795.
(2) New starting compound: Pimeloyl-CoA => 8-Amino-7-oxononanoate. Pimeloyl-CoA + L-Alanine <=> 8-Amino-7-oxononanoate + CoA + CO2 (R03210, EC 2.3.1.47). Catalysed by 8-amino-7-oxononanoate synthase: UYA_21795.
(3) 8-Amino-7-oxononanoate => 7,8-Diaminononanoate. S-Adenosyl-L-methionine + 8-Amino-7-oxononanoate <=> S-Adenosyl-4-methylthio-2-oxobutanoate + 7,8-Diaminononanoate (R03231, EC 2.6.1.62). Catalysed by adenosylmethionine---8-amino-7-oxononanoate aminotransferase: UYA_01955.
(4) 7,8-Diaminononanoate => Dethiobiotin. ATP + 7,8-Diaminononanoate + CO2 <=> ADP + Orthophosphate + Dethiobiotin (R03182, EC 6.3.3.3). Catalysed by dethiobiotin synthetase: UYA_21780.
(5) Dethiobiotin => Biotin. Dethiobiotin + Sulfur donor + 2 S-Adenosyl-L-methionine + 2 e- + 2 H+ <=> Biotin + 2 L-Methionine + 2 5'-Deoxyadenosine (R01078, EC 2.8.1.6). Catalysed by biotin synthase: UYA_21800.

## Molybdenum cofactor biosynthesis, GTP => molybdenum cofactor (module M00880, complete in this genome)
(1) GTP => (8S)-3',8-Cyclo-7,8-dihydroguanosine 5'-triphosphate. GTP + S-Adenosyl-L-methionine + Reduced acceptor <=> (8S)-3',8-Cyclo-7,8-dihydroguanosine 5'-triphosphate + 5'-Deoxyadenosine + L-Methionine + Acceptor (R09394, EC 4.1.99.22). Catalysed by GTP 3',8-cyclase: UYA_08505, UYA_14685.
(2) (8S)-3',8-Cyclo-7,8-dihydroguanosine 5'-triphosphate => Precursor Z. (8S)-3',8-Cyclo-7,8-dihydroguanosine 5'-triphosphate + H2O <=> Precursor Z + Diphosphate (R11372, EC 4.6.1.17). Catalysed by cyclic pyranopterin monophosphate synthase: UYA_04900.
(3) Precursor Z => Molybdopterin. Precursor Z + 2 Thiocarboxy-[sulfur-carrier protein] <=> Molybdopterin + 2 Sulfur-carrier protein (R09395, EC 2.8.1.12). Catalysed by molybdopterin synthase catalytic subunit: UYA_04910.
(4) Molybdopterin => Adenylated molybdopterin. ATP + Molybdopterin <=> Diphosphate + Adenylated molybdopterin (R09726, EC 2.7.7.75). Catalysed by molybdopterin adenylyltransferase: UYA_09245.
(5) Adenylated molybdopterin => Molybdoenzyme molybdenum cofactor. Adenylated molybdopterin + Molybdate <=> Molybdoenzyme molybdenum cofactor + AMP + H2O (R09735, EC 2.10.1.1). Catalysed by molybdopterin molybdotransferase: UYA_09250.

## Adenine ribonucleotide biosynthesis, IMP => ADP,ATP (module M00049, complete in this genome)
(1) IMP => N6-(1,2-Dicarboxyethyl)-AMP. GTP + IMP + L-Aspartate <=> GDP + Orthophosphate + N6-(1,2-Dicarboxyethyl)-AMP (R01135, EC 6.3.4.4). Catalysed by adenylosuccinate synthase: UYA_02985.
(2) N6-(1,2-Dicarboxyethyl)-AMP => AMP. N6-(1,2-Dicarboxyethyl)-AMP <=> Fumarate + AMP (R01083, EC 4.3.2.2). Catalysed by adenylosuccinate lyase: UYA_11360.
(3) AMP => ADP. ATP + AMP <=> 2 ADP (R00127, EC 2.7.4.3). Catalysed by adenylate kinase: UYA_17655.
(4) ADP => ATP. ATP + NDP <=> ADP + Nucleoside triphosphate (R00331, EC 2.7.4.6). Catalysed by nucleoside-diphosphate kinase: UYA_18065.

## Lipoic acid biosynthesis, plants and bacteria, octanoyl-ACP => dihydrolipoyl-E2/H (module M00881, complete in this genome)
(1) Octanoyl-[acp] => [Lipoyl-carrier protein E2]-N6-octanoyl-L-lysine. Octanoyl-[acp] + Lipoyl-carrier protein E2 <=> [Lipoyl-carrier protein E2]-N6-octanoyl-L-lysine + Acyl-carrier protein (R12427, EC 2.3.1.181). Catalysed by lipoyl(octanoyl) transferase: UYA_19765.
